Valine, leucine, and isoleucine metabolism in an organism or community that the file does not name
Subsystem of SRR9274601.asm1 (Gibbons-Lab/2021_microbiome_course_data), a genome-scale metabolic model of an organism or community that the file does not name. It holds 22 reactions and 23 genes.
The model file names no subsystems; reactions are grouped by the subsystem or pathway that their identifiers have in BiGG, VMH, KEGG or MetaCyc, so a group may be only a fragment of its pathway.

1. L 3 aminoisobutyrate transaminase
   L-Alanine + (S)-Methylmalonate semialdehyde ⇌ L-3-Amino-isobutanoate + Pyruvate  (cytosol)
   Genes: k141_154_97

2. 2-aceto-2-hydroxybutanoate synthase, EC 2.2.1.6
   2-Oxobutanoate + H+ + Pyruvate → (S)-2-Aceto-2-hydroxybutanoate + CO2  (cytosol)
   Genes: k141_174_15 or k141_199_32 or k141_253_47 or (k141_151_3 and k141_199_32) or (k141_151_3 and k141_253_47)

3. Ketol-acid reductoisomerase (2-Acetolactate), EC 1.1.1.86
   (S)-2-Aceto-2-hydroxybutanoate + H+ + NADPH ⇌ (R)-2,3-Dihydroxy-3-methylpentanoate + NADP+  (cytosol)
   Genes: k141_253_50

4. Dihydroxy-acid dehydratase (2,3-dihydroxy-3-methylpentanoate), EC 4.2.1.9
   (R)-2,3-Dihydroxy-3-methylpentanoate → (S)-3-Methyl-2-oxopentanoate + H2O  (cytosol)
   Genes: k141_253_46

5. Isoleucine transaminase, EC 2.6.1.42
   2-Oxoglutarate + L-Isoleucine ⇌ (S)-3-Methyl-2-oxopentanoate + L-Glutamate  (cytosol)
   Genes: k141_284_124

6. Leucine transaminase, EC 2.6.1.42, 2.6.1.6, 2.6.1.67
   2-Oxoglutarate + L-Leucine ⇌ 4-Methyl-2-oxopentanoate + L-Glutamate  (cytosol)
   Genes: k141_284_124

7. Leucine transaminase (irreversible), EC 2.6.1.42, 2.6.1.6, 2.6.1.67
   4-Methyl-2-oxopentanoate + L-Glutamate → 2-Oxoglutarate + L-Leucine  (cytosol)
   Genes: k141_284_90

8. Valine transaminase, EC 2.6.1.42, 2.6.1.6
   2-Oxoglutarate + L-Valine ⇌ 3-Methyl-2-oxobutanoate + L-Glutamate  (cytosol)
   Genes: k141_121_40 or k141_284_124

9. 2-isopropylmalate synthase, EC 2.3.3.13
   3-Methyl-2-oxobutanoate + Acetyl-CoA + H2O → 3-Carboxy-3-hydroxy-4-methylpentanoate + CoA + H+  (cytosol)
   Genes: k141_107_6 or k141_107_9

10. 2-isopropylmalate hydratase, EC 4.2.1.33
   2-Isopropylmaleate + H2O ⇌ 3-Carboxy-3-hydroxy-4-methylpentanoate  (cytosol)
   Genes: k141_107_7 or k141_107_8 or (k141_107_7 and k141_107_8)

11. Valine-pyruvate aminotransferase, EC 2.6.1.66
   3-Methyl-2-oxobutanoate + L-Alanine ⇌ Pyruvate + L-Valine  (cytosol)
   Genes: k141_175_51 or k141_7_39

12. Acetolactate synthase, EC 2.2.1.6
   H+ + 2 Pyruvate → (S)-2-Acetolactate + CO2  (cytosol)
   Genes: k141_174_15 or k141_199_32 or k141_253_47 or (k141_151_3 and k141_199_32) or (k141_151_3 and k141_253_47)

13. Ketol-acid reductoisomerase (2,3-dihydroxy-3-methylbutanoate), EC 1.1.1.383, 1.1.1.86
   (R)-2,3-Dihydroxy-3-methylbutanoate + NADP+ ⇌ (S)-2-Acetolactate + H+ + NADPH  (cytosol)
   Genes: k141_253_50

14. Dihydroxy-acid dehydratase (2,3-dihydroxy-3-methylbutanoate), EC 4.2.1.9
   (R)-2,3-Dihydroxy-3-methylbutanoate → 3-Methyl-2-oxobutanoate + H2O  (cytosol)
   Genes: k141_253_46

15. IBHH
   2 methylbutyraldehyde + NADH ⇌ H+ + Isobutanol + NAD+  (cytosol)
   Genes: k141_7_77

16. 3-isopropylmalate dehydrogenase, EC 1.1.1.85
   3-Carboxy-2-hydroxy-4-methylpentanoate + NAD+ → 3-Carboxy-4-methyl-2-oxopentanoate + H+ + NADH  (cytosol)
   Genes: k141_107_5 or k141_253_54

17. 2-Oxo-4-methyl-3-carboxypentanoate decarboxylation, EC 1.1.1.85
   3-Carboxy-4-methyl-2-oxopentanoate + H+ → 4-Methyl-2-oxopentanoate + CO2  (cytosol)
   Genes: k141_107_5 or k141_253_54 (can also be spontaneous)

18. 3-isopropylmalate dehydratase, EC 4.2.1.33
   3-Carboxy-2-hydroxy-4-methylpentanoate ⇌ 2-Isopropylmaleate + H2O  (cytosol)
   Genes: k141_107_7 or k141_107_8 or (k141_107_7 and k141_107_8)

19. Isovaleryl CoA synthetase
   3-Methylbutanoic acid + ATP + CoA → AMP + Isovaleryl-CoA + Diphosphate  (cytosol)
   Genes: k141_280_20

20. MB2CFO
   FAD + 2-methylbutanoyl-CoA → Trans-2-Methylbut-2-enoyl-CoA + FADH2 + 4 H+  (cytosol)
   Genes: k141_199_21

21. L-threonine deaminase, EC 4.3.1.19
   L-Threonine → 2-Oxobutanoate + Ammonium  (cytosol)
   Genes: k141_174_25 or k141_204_36 or k141_253_47

22. Isoleucine biosynthesi step i
   2-Oxobutanoate + Hydroxy ethyl Thiamin diphosphate → (S)-2-Aceto-2-hydroxybutanoate + Thiamine diphosphate  (cytosol)
   Genes: k141_253_47

Genes: k141_154_97, k141_174_15, k141_199_32, k141_253_47, k141_151_3, k141_253_46, k141_7_77, k141_284_124, k141_107_5, k141_253_54, k141_107_7, k141_107_8, k141_107_6, k141_107_9, k141_280_20, k141_253_50, k141_284_90, k141_199_21, k141_174_25, k141_204_36, k141_121_40, k141_175_51, k141_7_39